One subsystem of MAGs_co_7478 (ParkinsonLab/ChickenGIT_modeling), a genome-scale metabolic model of an organism or community that the file does not name: 3 reactions.

- L-Serine -> Pyruvate + NH3 in the cytosol. L-serine ammonia-lyase (EC 4.3.1.17, 4.2.1.13), no gene assigned.
- L-Serine <-> H2O + Dehydroalanine in the cytosol. L-Serine hydro-lyase (deaminating) (EC 4.3.1.17, 4.2.1.13), no gene assigned.
- H2O + Dehydroalanine -> Pyruvate + NH3 in the cytosol. 2-Aminoacrylate aminohydrolase (EC 4.3.1.17, 4.2.1.13), no gene assigned.

Subsystem: glycine betaine degradation I